Geraniol degradation in Salmonella enterica subsp enterica serovar Typhimurium str T000240
Subsystem of AGORA2 Salmonella enterica subsp enterica serovar Typhimurium str T000240, a genome-scale metabolic model of Salmonella enterica subsp enterica serovar Typhimurium str T000240, version 2.01. It holds 4 reactions and 9 genes.

1. geranyl-diphosphate diphosphate-lyase [(3R)-linalool-forming] (GDPDPL)
   Geranyl diphosphate + H2O <-> (3R)-Linalool + Diphosphate  (cytosol)
   Genes: AX02_RS09330 or WP_000424187.1

2. geranial:NAD+ oxidoreductase (GRNLOR)
   H2O + NAD+ + trans-Citral <-> Geranic acid + 2 H+ + NADH  (cytosol)
   Genes: AX02_RS22940 or WP_001289141.1 or WP_000799940.1

3. 3-hydroxy-5-methylhex-4-enoyl-CoA:NAD+ oxidoreductase (HMHOR)
   3-Hydroxy-5-methylhex-4-enoyl-CoA + NAD+ <-> 5-Methyl-3-oxo-4-hexenoyl-CoA + H+ + NADH  (cytosol)
   Genes: AX02_RS16725 or AX02_RS00540

4. 3-hydroxy-3-(4-methylpent-3-en-1-yl)glutaryl-CoA acetate-lyase (HMPGCOAAL)
   3-Hydroxy-3-(4-methylpent-3-en-1-yl)glutaryl-CoA <-> 7-Methyl-3-oxo-6-octenoyl-CoA + Acetate  (cytosol)
   Genes: WP_001029667.1 or AX02_RS21895

Genes: AX02_RS09330, WP_000424187.1, AX02_RS22940, WP_001289141.1, WP_000799940.1, AX02_RS16725, AX02_RS00540, WP_001029667.1, AX02_RS21895